One subsystem of C2M11 (sirno/niche_expansion_data), a genome-scale metabolic model of an organism or community that the file does not name: 94 reactions and 67 genes.
The model file names no subsystems; reactions are grouped by the subsystem or pathway that their identifiers have in BiGG, VMH, KEGG or MetaCyc, so a group may be only a fragment of its pathway.

1. Arabinose-5-phosphate isomerase, EC 5.3.1.13
   D-Ribulose 5-phosphate <-> D-Arabinose 5-phosphate  (cytosol)
   Genes: SEED_fig_6666666_304725_peg_2005 or SEED_fig_6666666_304725_peg_761

2. Alpha-amylase
   1,4-alpha-D-glucan -> Maltohexaose  (cytosol)
   Genes: SEED_fig_6666666_304725_peg_1243

3. Maltodextrin phosphorylase (maltohexaose), EC 2.4.1.1
   Maltohexaose + Phosphate <-> D-Glucose 1-phosphate + Maltopentaose  (cytosol)

4. Maltodextrin phosphorylase (maltopentaose), EC 2.4.1.1
   Maltopentaose + Phosphate <-> D-Glucose 1-phosphate + Maltotetraose  (cytosol)

5. Phosphoglucomutase, EC 5.4.2.5
   D-Glucose 1-phosphate <-> D-Glucose 6-phosphate  (cytosol)
   Genes: SEED_fig_6666666_304725_peg_2074 or SEED_fig_6666666_304725_peg_3066

6. UDPglucose--hexose-1-phosphate uridylyltransferase, EC 2.7.7.12
   Alpha-D-Galactose 1-phosphate + UDPglucose <-> D-Glucose 1-phosphate + UDPgalactose  (cytosol)

7. UDPglucose 4-epimerase, EC 5.1.3.2
   UDPglucose <-> UDPgalactose  (cytosol)
   Genes: SEED_fig_6666666_304725_peg_2130

8. Maltodextrin glucosidase (maltotetraose)
   H2O + Maltotetraose -> D-Glucose + Maltotriose  (cytosol)

9. Maltodextrin glucosidase (maltotriose), EC 3.2.1.20
   H2O + Maltotriose -> D-Glucose + Maltose  (cytosol)

10. Maltose trehalose isomerase, EC 5.4.99.16
   Trehalose <-> Maltose  (cytosol)
   Genes: SEED_fig_6666666_304725_peg_2990

11. Arbutin 6-phosphate glucohydrolase, EC 3.2.1.86
   Arbutin 6-phosphate + H2O -> D-Glucose 6-phosphate + Hydroquinone  (cytosol)

12. N-acetylmuramate 6-phosphate hydrolase, EC 4.2.1.126
   N-acetylmuramate 6-phosphate + H2O -> N-Acetyl-D-glucosamine 6-phosphate + D-Lactate  (cytosol)
   Genes: SEED_fig_6666666_304725_peg_438

13. N-acetylglucosamine-6-phosphate deacetylase, EC 3.5.1.25
   N-Acetyl-D-glucosamine 6-phosphate + H2O -> Acetate + D-Glucosamine 6-phosphate  (cytosol)
   Genes: SEED_fig_6666666_304725_peg_983

14. Glucosamine-6-phosphate deaminase, EC 3.5.99.6
   D-Glucosamine 6-phosphate + H2O -> D-Fructose 6-phosphate + Ammonium  (cytosol)
   Genes: SEED_fig_6666666_304725_peg_1544

15. Mannitol-1-phosphate 5-dehydrogenase, EC 1.1.1.17
   D-Mannitol 1-phosphate + NAD+ <-> D-Fructose 6-phosphate + H+ + NADH  (cytosol)

16. Sorbitol-6-phosphate dehydrogenase, EC 1.1.1.140
   NAD+ + D-Sorbitol 6-phosphate <-> D-Fructose 6-phosphate + H+ + NADH  (cytosol)

17. N-acetylmannosamine 6-phosphate epimerase, EC 5.1.3.9
   N-Acetyl-D-mannosamine 6-phosphate <-> N-Acetyl-D-glucosamine 6-phosphate  (cytosol)

18. Alcohol dehydrogenase (glycerol), EC 1.1.1.72
   D-Glyceraldehyde + H+ + NADH <-> Glycerol + NAD+  (cytosol)
   Genes: SEED_fig_6666666_304725_peg_2679 or SEED_fig_6666666_304725_peg_3339

19. Aldehyde dehydrogenase (butanal, NAD)
   Butanal + H2O + NAD+ -> Butyrate (n-C4:0) + 2 H+ + NADH  (cytosol)
   Genes: SEED_fig_6666666_304725_peg_2335

20. Acetyl-CoA:butyrate-CoA transferase, EC 2.8.3.8
   Acetyl-CoA + Butyrate (n-C4:0) -> Acetate + Butanoyl-CoA  (cytosol)
   Genes: SEED_fig_6666666_304725_peg_2539

21. Fatty acid oxidation (Butanoyl-CoA )
   Butanoyl-CoA + FAD + H2O + NAD+ -> Acetoacetyl-CoA + FADH2 + H+ + NADH  (cytosol)
   Genes: SEED_fig_6666666_304725_peg_315 and SEED_fig_6666666_304725_peg_573

22. N-acetyl-D-mannosamine kinase, EC 2.7.1.60
   N-Acetyl-D-mannosamine + ATP -> N-Acetyl-D-mannosamine 6-phosphate + ADP + H+  (cytosol)

23. L-fucose isomerase, EC 5.3.1.3
   D Arabinose <-> D-Ribulose  (cytosol)
   Genes: SEED_fig_6666666_304725_peg_505

24. L-arabinose isomerase, EC 5.3.1.4
   L-Arabinose <-> L-Ribulose  (cytosol)

25. L-ribulokinase (L-ribulose), EC 2.7.1.16
   ATP + L-Ribulose -> ADP + H+ + L-Ribulose 5-phosphate  (cytosol)
   Genes: SEED_fig_6666666_304725_peg_1258

26. L-ribulose-phosphate 4-epimerase, EC 5.1.3.4
   L-Ribulose 5-phosphate <-> D-Xylulose 5-phosphate  (cytosol)

27. 6-phospho-beta-glucosidase
   H2O + 6pgg c -> D-Glucose 6-phosphate + D-Glucose  (cytosol)

28. 3,5-cyclic-nucleotide phosphodiesterase
   H2O + Cyclic diguanosine monophosphate -> H+ + 5-Phosphoguanylyl(3->5)guanosine  (cytosol)
   Genes: SEED_fig_6666666_304725_peg_1370 or SEED_fig_6666666_304725_peg_1614 or SEED_fig_6666666_304725_peg_2114 or SEED_fig_6666666_304725_peg_2131 or SEED_fig_6666666_304725_peg_2712 or SEED_fig_6666666_304725_peg_2721 or SEED_fig_6666666_304725_peg_3476 or SEED_fig_6666666_304725_peg_689

29. Cytidine hydrolase, EC 3.2.2.8
   Cytidine + H2O -> Cytosine + D-Ribose  (cytosol)
   Genes: SEED_fig_6666666_304725_peg_1237

30. Diacetylchitobiose-6-phosphate hydrolase
   Diacetylchitobiose-6-phosphate + H2O -> N-Acetyl-D-glucosamine + N-Acetyl-D-glucosamine 6-phosphate  (cytosol)

31. Beta-fructofuranosidase, EC 3.2.1.26
   H2O + Sucrose 6-phosphate -> D-Fructose + D-Glucose 6-phosphate  (cytosol)

32. Hexokinase (D-fructose:ATP), EC 2.7.1.4
   ATP + D-Fructose -> ADP + D-Fructose 6-phosphate + H+  (cytosol)
   Genes: SEED_fig_6666666_304725_peg_3065

33. Glycerol-2-phosphate phosphatase, EC 3.1.3.19
   Glycerol 2-phosphate + H2O -> Glycerol + Phosphate  (cytosol)
   Genes: SEED_fig_6666666_304725_peg_1163

34. Glycerol-3-phosphate dehydrogenase (NADP), EC 1.1.1.94
   Glycerol 3-phosphate + NADP+ <-> Dihydroxyacetone phosphate + H+ + NADPH  (cytosol)
   Genes: SEED_fig_6666666_304725_peg_2425

35. Alkaline phosphatase, EC 3.1.3.2
   Dihydroxyacetone phosphate + H2O -> Dihydroxyacetone + Phosphate  (cytosol)
   Genes: SEED_fig_6666666_304725_peg_1005 or SEED_fig_6666666_304725_peg_1445

36. Dihydroxyacetone phosphotransferase, EC 2.7.1.121
   Dihydroxyacetone + Phosphoenolpyruvate -> Dihydroxyacetone phosphate + Pyruvate  (cytosol)
   Genes: SEED_fig_6666666_304725_peg_1540 and SEED_fig_6666666_304725_peg_752

37. Rhamnulose-1-phosphate aldolase, EC 4.1.2.19
   L-Rhamnulose 1-phosphate <-> Dihydroxyacetone phosphate + L-Lactaldehyde  (cytosol)

38. Tagatose-bisphosphate aldolase, EC 4.1.2.40
   D-Tagatose 1,6-biphosphate <-> Dihydroxyacetone phosphate + Glyceraldehyde 3-phosphate  (cytosol)
   Genes: SEED_fig_6666666_304725_peg_2760

39. 2-dehydro-3-deoxy-6-phosphogalactonate aldolase, EC 4.1.2.55
   2-Dehydro-3-deoxy-D-galactonate 6-phosphate <-> Glyceraldehyde 3-phosphate + Pyruvate  (cytosol)
   Genes: SEED_fig_6666666_304725_peg_2907

40. Methylisocitrate lyase, EC 4.1.3.30
   Methylisocitrate <-> Pyruvate + Succinate  (cytosol)
   Genes: SEED_fig_6666666_304725_peg_1838

41. 3-oxoacid CoA-transferase (Succinyl-CoA: 3-methylbutanoate)
   Succinyl-CoA + 3-Methylbutanoic acid <-> Succinate + Isovaleryl-CoA  (cytosol)

42. 4-methyl-2-oxopentaoate dehydrogenase (ferredoxin)
   4-Methyl-2-oxopentanoate + CoA + Ferredoxin (oxidized form 4:2) <-> CO2 + H+ + Isovaleryl-CoA + Ferredoxin (reduced form 4:2)  (cytosol)

43. Propanoyl-CoA: succinate CoA-transferase, EC 2.8.3.1
   Propanoyl-CoA + Succinate -> Propionate (n-C3:0) + Succinyl-CoA  (cytosol)
   Genes: SEED_fig_6666666_304725_peg_1357

44. Acetate-CoA ligase (ADP-forming), EC 6.2.1.13
   ATP + CoA + Propionate (n-C3:0) -> ADP + Phosphate + Propanoyl-CoA  (cytosol)
   Genes: SEED_fig_6666666_304725_peg_3444

45. 2-methylcitrate synthase, EC 2.3.3.5
   H2O + Oxaloacetate + Propanoyl-CoA -> 2-Methylcitrate + CoA + H+  (cytosol)
   Genes: SEED_fig_6666666_304725_peg_1837

46. 2-methylcitrate dehydratase, EC 4.2.1.79
   2-Methylcitrate -> Cis-2-Methylaconitate + H2O  (cytosol)

47. 2-methylisocitrate dehydratase, EC 4.2.1.99
   Cis-2-Methylaconitate + H2O <-> Methylisocitrate  (cytosol)
   Genes: SEED_fig_6666666_304725_peg_1836 or SEED_fig_6666666_304725_peg_2912 or SEED_fig_6666666_304725_peg_877

48. Lactaldehyde dehydrogenase, EC 1.2.1.22
   H2O + L-Lactaldehyde + NAD+ -> 2 H+ + L-Lactate + NADH  (cytosol)
   Genes: SEED_fig_6666666_304725_peg_2335

49. Galactarate dehydratase, EC 4.2.1.42
   D-Galactarate -> 5-Dehydro-4-deoxy-D-glucarate + H2O  (cytosol)
   Genes: SEED_fig_6666666_304725_peg_1341

50. 5-dehydro-4-deoxyglucarate aldolase, EC 4.1.2.20
   5-Dehydro-4-deoxy-D-glucarate -> 2-Hydroxy-3-oxopropanoate + Pyruvate  (cytosol)

51. Hydroxypyruvate isomerase, EC 5.3.1.22
   Hydroxypyruvate <-> 2-Hydroxy-3-oxopropanoate  (cytosol)

52. Tartronate semialdehyde reductase, EC 1.1.1.60
   2-Hydroxy-3-oxopropanoate + H+ + NADH <-> (R)-Glycerate + NAD+  (cytosol)
   Genes: SEED_fig_6666666_304725_peg_1618 or SEED_fig_6666666_304725_peg_1943

53. Galactonate dehydratase, EC 4.2.1.6
   D-Galactonate -> 2-Dehydro-3-deoxy-D-galactonate + H2O  (cytosol)
   Genes: SEED_fig_6666666_304725_peg_2906 or SEED_fig_6666666_304725_peg_2907

54. 2-dehydro-3-deoxygalactonokinase, EC 2.7.1.58
   2-Dehydro-3-deoxy-D-galactonate + ATP -> 2-Dehydro-3-deoxy-D-galactonate 6-phosphate + ADP + H+  (cytosol)
   Genes: SEED_fig_6666666_304725_peg_2908

55. Aldose-1-epimerase, EC 5.1.3.3
   Beta D-Galactose -> D-Galactose  (periplasm)
   Genes: SEED_fig_6666666_304725_peg_2322 or SEED_fig_6666666_304725_peg_632

56. A-galactosidase (melibiose), EC 3.2.1.22
   H2O + Melibiose -> D-Galactose + D-Glucose  (cytosol)
   Genes: SEED_fig_6666666_304725_peg_2751

57. Galactokinase, EC 2.7.1.6
   ATP + D-Galactose <-> ADP + Alpha-D-Galactose 1-phosphate + H+  (cytosol)

58. Galactitol-1-phosphate dehydrogenase, EC 1.1.1.251, 1.1.1.
   Galactitol 1-phosphate + NAD+ <-> H+ + NADH + D-Tagatose 6-phosphate  (cytosol)

59. Phosphofructokinase, EC 2.7.1.56
   ATP + D-Tagatose 6-phosphate -> ADP + H+ + D-Tagatose 1,6-biphosphate  (cytosol)
   Genes: SEED_fig_6666666_304725_peg_2760

60. Gluconokinase, EC 2.7.1.12
   ATP + D-Gluconate -> 6-Phospho-D-gluconate + ADP + H+  (cytosol)
   Genes: SEED_fig_6666666_304725_peg_635

61. Hydroxypyruvate reductase (NADH), EC 1.1.1.81
   H+ + Hydroxypyruvate + NADH -> (R)-Glycerate + NAD+  (cytosol)
   Genes: SEED_fig_6666666_304725_peg_2076 or SEED_fig_6666666_304725_peg_3083

62. Hydroxypyruvate reductase (NADPH), EC 1.1.1.81
   H+ + Hydroxypyruvate + NADPH -> (R)-Glycerate + NADP+  (cytosol)
   Genes: SEED_fig_6666666_304725_peg_2076

63. B-galactosidase, EC 3.2.1.23
   H2O + Lactose -> D-Galactose + D-Glucose  (cytosol)
   Genes: SEED_fig_6666666_304725_peg_3121

64. B-galactosidase, EC 3.2.1.23
   H2O + Lactose -> D-Galactose + D-Glucose  (periplasm)
   Genes: SEED_fig_6666666_304725_peg_3121

65. Mannonate oxidoreductase, EC 1.1.1.57
   D-Mannonate + NAD+ <-> D-Fructuronate + H+ + NADH  (cytosol)
   Genes: SEED_fig_6666666_304725_peg_3064

66. D-mannonate hydrolyase, EC 4.2.1.8
   D-Mannonate -> 2-Dehydro-3-deoxy-D-gluconate + H2O  (cytosol)

67. 2-dehydro-3-deoxygluconokinase, EC 2.7.1.45
   2-Dehydro-3-deoxy-D-gluconate + ATP -> 2-Dehydro-3-deoxy-D-gluconate 6-phosphate + ADP + H+  (cytosol)
   Genes: SEED_fig_6666666_304725_peg_1936

68. 2-oxopent-4-enoate hydratase, EC 4.2.1.80
   H2O + 2-Oxopent-4-enoate -> 4-Hydroxy-2-oxopentanoate  (cytosol)

69. 4-hydroxy-2-oxopentanoate aldolase, EC 4.1.3.39
   4-Hydroxy-2-oxopentanoate -> Acetaldehyde + Pyruvate  (cytosol)
   Genes: SEED_fig_6666666_304725_peg_907

70. Aldehyde dehydrogenase (acetaldehyde, NAD), EC 1.2.1.5
   Acetaldehyde + H2O + NAD+ -> Acetate + 2 H+ + NADH  (cytosol)
   Genes: SEED_fig_6666666_304725_peg_2279 or SEED_fig_6666666_304725_peg_2335

71. Aldehyde dehydrogenase (acetaldehyde, NADP), EC 1.2.1.5
   Acetaldehyde + H2O + NADP+ -> Acetate + 2 H+ + NADPH  (cytosol)
   Genes: SEED_fig_6666666_304725_peg_2279

72. Phenylacetate-CoA ligase, EC 6.2.1.30
   ATP + CoA + Phenylacetic acid -> AMP + Phenylacetyl-CoA + Diphosphate  (cytosol)
   Genes: SEED_fig_6666666_304725_peg_3478

73. Ring 1,2-phenylacetyl-CoA epoxidase (NADPH)
   H+ + NADPH + O2 + Phenylacetyl-CoA -> H2O + NADP+ + Ring 1,2-epoxyphenylacetyl-CoA  (cytosol)

74. Ring 1,2-epoxyphenylacetyl-CoA isomerase (oxepin-CoA forming)
   Ring 1,2-epoxyphenylacetyl-CoA <-> 2-oxepin-2(3H)-ylideneacetyl-CoA  (cytosol)
   Genes: SEED_fig_6666666_304725_peg_584

75. Oxepin-CoA hydrolase/ 3-oxo-5,6-dehydrosuberyl-CoA semialdehyde dehydrogenase (NADP+)
   2-oxepin-2(3H)-ylideneacetyl-CoA + 2 H2O + NADP+ -> 3-oxo-5,6-dehydrosuberyl-CoA + 2 H+ + NADPH  (cytosol)

76. 3-oxo-5,6-dehydrosuberyl-CoA thiolase, EC 2.3.1.223
   3-oxo-5,6-dehydrosuberyl-CoA + CoA -> 2,3-dehydroadipyl-CoA + Acetyl-CoA  (cytosol)
   Genes: SEED_fig_6666666_304725_peg_584

77. 2,3-dehydroadipyl-CoA hydratase, EC 4.2.1.17
   2,3-dehydroadipyl-CoA + H2O <-> (3S)-3-Hydroxyadipyl-CoA  (cytosol)
   Genes: SEED_fig_6666666_304725_peg_2143 or SEED_fig_6666666_304725_peg_573

78. 3-hydroxyadipyl-CoA dehydrogenase (NAD+), EC 1.1.1.35
   (3S)-3-Hydroxyadipyl-CoA + NAD+ <-> H+ + NADH + 3-Oxoadipyl-CoA  (cytosol)

79. Acetyl-CoA:hexanoate-CoA transferase, EC 2.8.3.8
   Acetyl-CoA + Hexanoate (n-C6:0) -> Acetate + Hexanoyl-CoA (n-C6:0CoA)  (cytosol)
   Genes: SEED_fig_6666666_304725_peg_2539

80. Phosphoglycolate phosphatase, EC 3.1.3.18
   2-Phosphoglycolate + H2O -> Glycolate + Phosphate  (cytosol)
   Genes: SEED_fig_6666666_304725_peg_1736 or SEED_fig_6666666_304725_peg_1768

81. Phosphomannomutase, EC 5.4.2.8
   D-Mannose 1-phosphate <-> D-Mannose 6-phosphate  (cytosol)
   Genes: SEED_fig_6666666_304725_peg_2437

82. Propanediol dehydratase, EC 4.2.1.28
   (S)-Propane-1,2-diol -> H2O + Propanal  (cytosol)

83. Aldehyde dehydrogenase (propanal, NADP)
   H2O + NADP+ + Propanal -> 2 H+ + NADPH + Propionate (n-C3:0)  (cytosol)
   Genes: SEED_fig_6666666_304725_peg_2279

84. Phosphopentomutase, EC 5.4.2, 5.4.2.2, 5.4.2.7
   Alpha-D-Ribose 1-phosphate <-> Alpha-D-Ribose 5-phosphate  (cytosol)
   Genes: SEED_fig_6666666_304725_peg_1797

85. Phosphopentomutase 2 (deoxyribose), EC 5.4.2.7
   2-Deoxy-D-ribose 1-phosphate <-> 2-Deoxy-D-ribose 5-phosphate  (cytosol)
   Genes: SEED_fig_6666666_304725_peg_1797

86. Deoxyribose-phosphate aldolase, EC 4.1.2.4
   2-Deoxy-D-ribose 5-phosphate -> Acetaldehyde + Glyceraldehyde 3-phosphate  (cytosol)
   Genes: SEED_fig_6666666_304725_peg_1800

87. L-rhamnose isomerase, EC 5.3.1.14
   L-Rhamnose <-> L-Rhamnulose  (cytosol)

88. Rhamnulokinase, EC 2.7.1.5
   ATP + L-Rhamnulose -> ADP + H+ + L-Rhamnulose 1-phosphate  (cytosol)

89. Trehalose-6-phosphate hydrolase, EC 3.2.1.93
   H2O + Alpha,alpha'-Trehalose 6-phosphate -> D-Glucose 6-phosphate + D-Glucose  (cytosol)

90. Uridine hydrolase, EC 3.2.2.3
   H2O + Uridine -> D-Ribose + Uracil  (cytosol)
   Genes: SEED_fig_6666666_304725_peg_1237

91. Xylose isomerase, EC 5.3.1.5
   D-Xylose <-> D-Xylulose  (cytosol)

92. Xylulokinase, EC 2.7.1.17
   ATP + D-Xylulose -> ADP + H+ + D-Xylulose 5-phosphate  (cytosol)
   Genes: SEED_fig_6666666_304725_peg_1258

93. L-xylulokinase, EC 2.7.1.53
   ATP + L-Xylulose -> ADP + H+ + L-Xylulose 5-phosphate  (cytosol)

94. L-xylulose 5-phosphate 3-epimerase, EC 5.1.3.22
   L-Xylulose 5-phosphate -> L-Ribulose 5-phosphate  (cytosol)

Genes: SEED_fig_6666666_304725_peg_2005, SEED_fig_6666666_304725_peg_761, SEED_fig_6666666_304725_peg_1243, SEED_fig_6666666_304725_peg_3444, SEED_fig_6666666_304725_peg_438, SEED_fig_6666666_304725_peg_983, SEED_fig_6666666_304725_peg_2679, SEED_fig_6666666_304725_peg_3339, SEED_fig_6666666_304725_peg_2279, SEED_fig_6666666_304725_peg_2335, SEED_fig_6666666_304725_peg_1005, SEED_fig_6666666_304725_peg_1445, SEED_fig_6666666_304725_peg_505, SEED_fig_6666666_304725_peg_2539, SEED_fig_6666666_304725_peg_1370, SEED_fig_6666666_304725_peg_1614, SEED_fig_6666666_304725_peg_2114, SEED_fig_6666666_304725_peg_2131, SEED_fig_6666666_304725_peg_2712, SEED_fig_6666666_304725_peg_2721, SEED_fig_6666666_304725_peg_3476, SEED_fig_6666666_304725_peg_689, SEED_fig_6666666_304725_peg_1237, SEED_fig_6666666_304725_peg_2908, SEED_fig_6666666_304725_peg_1936, SEED_fig_6666666_304725_peg_2907, SEED_fig_6666666_304725_peg_2143, SEED_fig_6666666_304725_peg_573, SEED_fig_6666666_304725_peg_1540, SEED_fig_6666666_304725_peg_752, SEED_fig_6666666_304725_peg_1800, SEED_fig_6666666_304725_peg_315, SEED_fig_6666666_304725_peg_1163, SEED_fig_6666666_304725_peg_2425, SEED_fig_6666666_304725_peg_1544, SEED_fig_6666666_304725_peg_1341, SEED_fig_6666666_304725_peg_2906, SEED_fig_6666666_304725_peg_2322, SEED_fig_6666666_304725_peg_632, SEED_fig_6666666_304725_peg_2751, SEED_fig_6666666_304725_peg_635, SEED_fig_6666666_304725_peg_3065, SEED_fig_6666666_304725_peg_907, SEED_fig_6666666_304725_peg_2076, SEED_fig_6666666_304725_peg_3083, SEED_fig_6666666_304725_peg_3121, SEED_fig_6666666_304725_peg_3064, SEED_fig_6666666_304725_peg_1838, SEED_fig_6666666_304725_peg_1837, SEED_fig_6666666_304725_peg_1836, SEED_fig_6666666_304725_peg_2912, SEED_fig_6666666_304725_peg_877, SEED_fig_6666666_304725_peg_2990, SEED_fig_6666666_304725_peg_584, SEED_fig_6666666_304725_peg_3478, SEED_fig_6666666_304725_peg_2760, SEED_fig_6666666_304725_peg_1736, SEED_fig_6666666_304725_peg_1768, SEED_fig_6666666_304725_peg_2074, SEED_fig_6666666_304725_peg_3066, SEED_fig_6666666_304725_peg_2437, SEED_fig_6666666_304725_peg_1357, SEED_fig_6666666_304725_peg_1797, SEED_fig_6666666_304725_peg_1258, SEED_fig_6666666_304725_peg_1618, SEED_fig_6666666_304725_peg_1943, SEED_fig_6666666_304725_peg_2130

Subsystem: Alternate Carbon Metabolism